Enterococcus faecium 504 (maitevs/proyecto_redes): Propanoate metabolism
Organism: Enterococcus faecium 504
6 reactions and 11 genes.
The model file names no subsystems; reactions are grouped by the subsystem or pathway that their identifiers have in BiGG, VMH, KEGG or MetaCyc, so a group may be only a fragment of its pathway.

reaction | equation | compartment | EC | gene rule | PMID
2-Hydroxybutyrate:NAD+ Oxidoreductase | 2-Hydroxybutyrate + NAD+ <=> 2-Oxobutanoate + H+ + NADH | cytosol | 1.1.1.27 | HMPREF1347_RS11235 or E6A31_RS06465 or E6A31_RS12500 or HMPREF1347_RS14500 | -
Acetoacetyl Coenzyme A:Acetate Coa-Transferase | Acetoacetate + ATP-energy + CoA => Acetoacetyl-CoA + AMP + Diphosphate | cytosol | 6.2.1.16 | unknown gene and (HMPREF1347_RS16250 or HMPREF1347_RS10155) | -
3-Oxopropanoate:NADP+ oxidoreductase (decarboxylating, CoA-acetylating) | CoA + 3-oxopropanoate + NADP+ <=> H+ + Malonyl-CoA + NADPH | cytosol | - | E6A31_RS02070 or HMPREF1347_RS15485 | -
Malonyl CoA pyruvate carboxytransferase | Malonyl-CoA + Pyruvate <=> Acetyl-CoA + Oxaloacetate | cytosol | - | WP_002376861.1 or HMPREF1347_RS11355 | -
S 2 Methyl 3 oxopropanoyl CoA pyruvate carboxyltransferase | (S)-Methylmalonyl Coenzyme A + Pyruvate <=> Oxaloacetate + Propionyl-CoA | cytosol | - | WP_002376861.1 or HMPREF1347_RS11355 | -
ATP:branched-chain-fatty-acid 1-phosphotransferase | ATP-energy + Isobutyrate, 2-Methylpropanoate <=> ADP + 2-Methylpropanoyl phosphate | cytosol | - | WP_002286872.1 | -